A KEGG organism pathway
Organism: Arthrobacter sp. ZXY-2 (Prokaryotes > Bacteria > Actinomycetota > Arthrobacter)
Genes are placed on KEGG's reference pathway by orthology. The organism may not use every step.

## Reaction sequence 1
1. L-Aspartate => 4-Phospho-L-aspartate. ATP + L-Aspartate <=> ADP + 4-Phospho-L-aspartate (R00480, EC 2.7.2.4). Catalysed by aspartate kinase: lysC (ARZXY2_3317).
2. 4-Phospho-L-aspartate => L-Aspartate 4-semialdehyde. L-Aspartate 4-semialdehyde + Orthophosphate + NADP+ <=> 4-Phospho-L-aspartate + NADPH + H+ (R02291, EC 1.2.1.11). Catalysed by aspartate-semialdehyde dehydrogenase: asd (ARZXY2_680).
3. L-Aspartate 4-semialdehyde <=> L-Homoserine. L-Homoserine + NAD+ <=> L-Aspartate 4-semialdehyde + NADH + H+ (R01773, EC 1.1.1.3). Catalysed by homoserine dehydrogenase: ARZXY2_1078. Alternatively: L-Homoserine + NADP+ <=> L-Aspartate 4-semialdehyde + NADPH + H+ (R01775, EC 1.1.1.3). Catalysed by homoserine dehydrogenase: ARZXY2_1078.
4. L-Homoserine => O-Phospho-L-homoserine. ATP + L-Homoserine <=> ADP + O-Phospho-L-homoserine (R01771, EC 2.7.1.39). Catalysed by homoserine kinase: thrB1 (ARZXY2_1080).
5. O-Phospho-L-homoserine => L-Threonine. O-Phospho-L-homoserine + H2O <=> L-Threonine + Orthophosphate (R01466, EC 4.2.3.1). Catalysed by threonine synthase: thrC (ARZXY2_1079).

## Reaction sequence 2
1. Betaine => N,N-Dimethylglycine. Betaine + NADH + H+ + Oxygen <=> N,N-Dimethylglycine + NAD+ + Formaldehyde + H2O (R13016, EC 1.14.13.251). Catalysed by glycine betaine monooxygenase A: ARZXY2_3436; glycine betaine monooxygenase B: ARZXY2_3435.
2. N,N-Dimethylglycine => Sarcosine. N,N-Dimethylglycine + Tetrahydrofolate + Oxygen <=> Sarcosine + 5,10-Methylenetetrahydrofolate + Hydrogen peroxide (R01564, EC 1.5.3.10). Catalysed by dimethylglycine oxidase: ARZXY2_3454.
3. Sarcosine => Glycine. Sarcosine + H2O + Oxygen <=> Glycine + Formaldehyde + Hydrogen peroxide (R00610, EC 1.5.3.1). Catalysed by sarcosine oxidase: ARZXY2_4764, ARZXY2_4779, ARZXY2_2805; sarcosine oxidase, subunit alpha: soxA (ARZXY2_4265); sarcosine oxidase, subunit beta: soxB (ARZXY2_4267); sarcosine oxidase, subunit delta: soxD (ARZXY2_4266); sarcosine oxidase, subunit gamma: soxG (ARZXY2_4264). Alternatively: Sarcosine + Tetrahydrofolate + Oxygen <=> Glycine + 5,10-Methylenetetrahydrofolate + Hydrogen peroxide (R12967, EC 1.5.3.24). Catalysed by sarcosine oxidase, subunit alpha: soxA; sarcosine oxidase, subunit beta: soxB; sarcosine oxidase, subunit delta: soxD; sarcosine oxidase, subunit gamma: soxG.
4. Glycine <=> L-Serine. 5,10-Methylenetetrahydrofolate + Glycine + H2O <=> Tetrahydrofolate + L-Serine (R00945, EC 2.1.2.1). Catalysed by glycine hydroxymethyltransferase: glyA (ARZXY2_4106), glyA (ARZXY2_2786), glyA (ARZXY2_4268).
5. L-Serine => Pyruvate. L-Serine <=> Pyruvate + Ammonia (R00220, EC 4.3.1.17, 4.3.1.19). Catalysed by L-serine dehydratase: sdaA (ARZXY2_4107), sdaA (ARZXY2_3025), sdaA (ARZXY2_4263); threonine dehydratase: tdcB (ARZXY2_2731), tdcB (ARZXY2_22).

## Reaction sequence 3
1. Choline => Betaine aldehyde. Choline + Oxygen <=> Betaine aldehyde + Hydrogen peroxide (R01022, EC 1.1.3.17). Catalysed by choline oxidase: ARZXY2_3153.
2. Betaine aldehyde => Betaine. Betaine aldehyde + NAD+ + H2O <=> Betaine + NADH + 2 H+ (R02565, EC 1.2.1.8). Catalysed by betaine-aldehyde dehydrogenase: betB (ARZXY2_3152), ARZXY2_611, ARZXY2_3247. Alternatively: Betaine aldehyde + NADP+ + H2O <=> Betaine + NADPH + 2 H+ (R02566, EC 1.2.1.8). Catalysed by betaine-aldehyde dehydrogenase: betB, ARZXY2_611, ARZXY2_3247. Alternatively: Betaine aldehyde + Oxygen + H2O <=> Betaine + Hydrogen peroxide (R08211, EC 1.1.3.17). Catalysed by choline oxidase: ARZXY2_3153.

## Reaction sequence 4
1. 3-Phospho-D-glycerate <=> 3-Phosphonooxypyruvate. 3-Phospho-D-glycerate + NAD+ <=> 3-Phosphonooxypyruvate + NADH + H+ (R01513, EC 1.1.1.95). Catalysed by D-3-phosphoglycerate dehydrogenase / 2-oxoglutarate reductase: serA (ARZXY2_158), ARZXY2_1174, ARZXY2_2037.
2. 3-Phosphonooxypyruvate <=> O-Phospho-L-serine. O-Phospho-L-serine + 2-Oxoglutarate <=> 3-Phosphonooxypyruvate + L-Glutamate (R04173, EC 2.6.1.52). Catalysed by phosphoserine aminotransferase: serC (ARZXY2_2993).
3. O-Phospho-L-serine => L-Serine. O-Phospho-L-serine + H2O <=> L-Serine + Orthophosphate (R00582, EC 3.1.3.3). Catalysed by phosphoserine phosphatase: serB (ARZXY2_1854).

## Reaction sequence 5
1. Glycine + Lipoylprotein <=> [Protein]-S8-aminomethyldihydrolipoyllysine + CO2 (R03425, EC 1.4.4.2). Catalysed by glycine cleavage system P protein (glycine dehydrogenase): gcvP (ARZXY2_4103), gcvP (ARZXY2_3029).
2. [Protein]-S8-aminomethyldihydrolipoyllysine + Tetrahydrofolate <=> Dihydrolipoylprotein + 5,10-Methylenetetrahydrofolate + Ammonia (R04125, EC 2.1.2.10). Catalysed by glycine cleavage system T protein (aminomethyltransferase): gcvT (ARZXY2_4104), gcvT (ARZXY2_3028).
3. Dihydrolipoylprotein => Lipoylprotein. Dihydrolipoylprotein + NAD+ <=> Lipoylprotein + NADH + H+ (R03815, EC 1.8.1.4). Catalysed by dihydrolipoyl dehydrogenase: pdhD (ARZXY2_2235), pdhD (ARZXY2_4054).
4. From the substrate of step 2: Glycine + Tetrahydrofolate => Ammonia + 5,10-Methylenetetrahydrofolate. Glycine + Tetrahydrofolate + NAD+ <=> 5,10-Methylenetetrahydrofolate + Ammonia + CO2 + NADH + H+ (R01221, EC 1.4.1.27). Catalysed by glycine cleavage system P protein (glycine dehydrogenase): gcvP; dihydrolipoyl dehydrogenase: pdhD; glycine cleavage system T protein (aminomethyltransferase): gcvT; glycine cleavage system H protein: gcvH (ARZXY2_4105), gcvH (ARZXY2_3027), gcvH (ARZXY2_2307).

## Further reactions
L-Serine + L-Homocysteine => L-Cystathionine. L-Serine + L-Homocysteine <=> L-Cystathionine + H2O (R01290, EC 4.2.1.22). Catalysed by cystathionine beta-synthase: ARZXY2_640, cysK (ARZXY2_96).
L-2,4-Diaminobutanoate => 1,3-Diaminopropane. L-2,4-Diaminobutanoate <=> 1,3-Diaminopropane + CO2 (R07650, EC 4.1.1.86). Catalysed by L-2,4-diaminobutyrate decarboxylase: ddc (ARZXY2_3650).
L-Threonine <=> Glycine. L-Threonine <=> Glycine + Acetaldehyde (R00751, EC 4.1.2.48). Catalysed by threonine aldolase: ltaE (ARZXY2_2192), ltaE (ARZXY2_2011).
Glycine <=> L-2-Amino-3-oxobutanoic acid. Acetyl-CoA + Glycine <=> CoA + L-2-Amino-3-oxobutanoic acid (R00371, EC 2.3.1.29). Catalysed by glycine C-acetyltransferase: kbl (ARZXY2_2578).
Glycine <=> Glyoxylate. Glycine + 2-Oxoglutarate <=> Glyoxylate + L-Glutamate (R00372, EC 2.6.1.44). Catalysed by alanine-glyoxylate transaminase / serine-glyoxylate transaminase / serine-pyruvate transaminase: ARZXY2_237.
Creatine => Sarcosine. Creatine + H2O <=> Sarcosine + Urea (R01566, EC 3.5.3.3). Catalysed by creatinase: ARZXY2_4271.
Glycine <=> L-Allothreonine. L-Allothreonine <=> Glycine + Acetaldehyde (R06171, EC 4.1.2.48). Catalysed by threonine aldolase: ltaE.
L-Threonine => 2-Oxobutanoate. L-Threonine <=> 2-Oxobutanoate + Ammonia (R00996, EC 4.3.1.19). Catalysed by threonine dehydratase: tdcB.
L-Threonine => L-2-Amino-3-oxobutanoic acid. L-Threonine + NAD+ <=> L-2-Amino-3-oxobutanoic acid + NADH + H+ (R01465, EC 1.1.1.103). Catalysed by threonine 3-dehydrogenase: tdh (ARZXY2_2579).
L-Serine <=> Hydroxypyruvate. L-Serine + Pyruvate <=> Hydroxypyruvate + L-Alanine (R00585, EC 2.6.1.51). Catalysed by alanine-glyoxylate transaminase / serine-glyoxylate transaminase / serine-pyruvate transaminase: ARZXY2_237.
L-Serine <=> Glycine. L-Serine + Glyoxylate <=> Hydroxypyruvate + Glycine (R00588, EC 2.6.1.45). Catalysed by alanine-glyoxylate transaminase / serine-glyoxylate transaminase / serine-pyruvate transaminase: ARZXY2_237.
L-Serine => L-Cysteine. L-Serine + Hydrogen sulfide <=> L-Cysteine + H2O (R00891, EC 4.2.1.22). Catalysed by cystathionine beta-synthase: ARZXY2_640, cysK.
L-Serine => L-Tryptophan. L-Serine + Indoleglycerol phosphate <=> L-Tryptophan + D-Glyceraldehyde 3-phosphate + H2O (R02722, EC 4.2.1.20). Catalysed by tryptophan synthase alpha chain: trpA (ARZXY2_2149); tryptophan synthase beta chain: trpB (ARZXY2_2150).
D-Glycerate => 2-Phospho-D-glycerate. D-Glycerate + ATP <=> 2-Phospho-D-glycerate + ADP (R08572, EC 2.7.1.165). Catalysed by glycerate 2-kinase: glxK (ARZXY2_250), glxK (ARZXY2_3833).
2-Phospho-D-glycerate <=> 3-Phospho-D-glycerate (R01518, EC 5.4.2.11). Catalysed by 2,3-bisphosphoglycerate-dependent phosphoglycerate mutase: gpmA (ARZXY2_4353), gpmA (ARZXY2_3137).

Name of this pathway: Glycine, serine and threonine metabolism - Arthrobacter sp. ZXY-2
KEGG pathway arx00260
Class: Metabolism > Amino acid metabolism

Serine is derived from 3-phospho-D-glycerate, an intermediate of glycolysis, and glycine is derived from serine. Threonine is an essential amino acid, which animals cannot synthesize. In bacteria and plants, threonine is derived from aspartate.

## Modules complete in this genome
Serine biosynthesis, glycerate-3P => serine (M00020)
Threonine biosynthesis, aspartate => homoserine => threonine (M00018)
Betaine biosynthesis, choline => betaine (M00555)
Glycine cleavage system (M00621)
Betaine degradation, bacteria, betaine => pyruvate (M00975)
